Core_model_1_0_0_alpha (Subasree514/Flux_Simulations): phospholipases
Organism: an organism or community that the file does not name
3 reactions.

reaction | equation | compartment | EC | gene rule | PMID
PHOSPHOLIPASE_A_RXN_p: PHOSPHOLIPASE-A-RXN:Phospholipase | L-1-PHOSPHATIDYL-GLYCEROL + H2O -> Fatty-Acids + Lysophosphatidylglycerols + 2 H+ | plastid | 3.1.1.4 | - | -
PHOSPHOLIPASE_A2_RXN_c: PHOSPHOLIPASE-A2-RXN:Phospholipase | PHOSPHATIDYL-CHOLINE [endoplasmic reticulum] + H2O [cytoplasm] -> H+ [cytoplasm] + Fatty-Acids [cytoplasm] + 2-Lysophosphatidylcholines [endoplasmic reticulum] | several | 3.1.1.4 | - | -
PHOSPHOLIPASE_D_RXN_m: 3.1.4.4-phospholipase D | L-1-PHOSPHATIDYL-ETHANOLAMINE + H2O -> L-PHOSPHATIDATE + ETHANOL-AMINE + H+ | mitochondrion | - | - | -